Published model iJN746: Fatty Acid Metabolism
Organism: Pseudomonas putida KT2440
1 reaction and 1 gene.
The model file names no subsystems; reactions are grouped by the subsystem or pathway that their identifiers have in BiGG, VMH, KEGG or MetaCyc, so a group may be only a fragment of its pathway.

reaction | equation | compartment | EC | gene rule | PMID
RNADRr: Rubredoxin-NAD reductase reversible | NADH + Oxidized rubredoxin <-> H+ + NAD+ + Reduced rubredoxin | cytosol | 1.18.1.1, 1.18.1.4 | PP_5314 | -